One subsystem of Lactobacillus paralimentarius strain KACC 16343 (Tjmoutinho/Lactobacillus), a genome-scale metabolic model of Companilactobacillus paralimentarius: 3 reactions and 1 gene.
The model file names no subsystems; reactions are grouped by the subsystem or pathway that their identifiers have in BiGG, VMH, KEGG or MetaCyc, so a group may be only a fragment of its pathway.

1. rxn07875, EC 1.2.1.-, 1.2.1.86
   H2O + NAD + Geranial ⇌ NADH + 2 H+ + Geranic acid  (cytosol)
   Genes: 83526_._4_._peg_._2381

2. rxn07876, EC 1.2.1.-
   H2O + NAD + (R)-(+)-Citronellal ⇌ NADH + 2 H+ + Citronellate  (cytosol)
   Genes: 83526_._4_._peg_._2381

3. rxn07885, EC 1.2.1.-
   H2O + NAD + (S)-(-)-Citronellal ⇌ NADH + 2 H+ + Citronellate  (cytosol)
   Genes: 83526_._4_._peg_._2381

Subsystem: Geraniol degradation